Tyrosine, Tryptophan, and Phenylalanine Metabolism in Escherichia coli str. K-12 substr. MG1655
Subsystem of Ecoli_iJR904.glc.l3.old (SystemsBioinformatics/cbmpy), a genome-scale metabolic model of Escherichia coli str. K-12 substr. MG1655. It holds 20 reactions and 22 genes.

1. tyrosine transaminase, EC 2.6.1.5
   2-Oxoglutarate + L-Tyrosine <=> 3-(4-Hydroxyphenyl)pyruvate + L-Glutamate  (cytosol)
   Genes: (tyrB [b4054]) or (aspC [b0928])

2. phenylalanine transaminase, EC 2.6.1.58
   2-Oxoglutarate + L-Phenylalanine <=> L-Glutamate + Phenylpyruvate  (cytosol)
   Genes: (ilvE [b3770]) or (tyrB [b4054]) or (aspC [b0928])

3. _3-deoxy-D-arabino-heptulosonate 7-phosphate synthetase, EC 4.1.2.15
   D-Erythrose 4-phosphate + H2O + Phosphoenolpyruvate => 2-Dehydro-3-deoxy-D-arabino-heptonate 7-phosphate + Phosphate  (cytosol)
   Genes: (aroF [b2601]) or (aroH [b1704]) or (aroG [b0754])

4. _3-dehydroquinate synthase, EC 4.2.3.4
   2-Dehydro-3-deoxy-D-arabino-heptonate 7-phosphate => 3-Dehydroquinate + Phosphate  (cytosol)
   Genes: aroB [b3389]

5. _3-dehydroquinate dehydratase, EC 4.2.1.10
   3-Dehydroquinate <=> 3-Dehydroshikimate + H2O  (cytosol)
   Genes: aroD [b1693]

6. shikimate dehydrogenase, EC 1.1.1.25
   3-Dehydroshikimate + H+ + NADPH <=> NADP+ + Shikimate  (cytosol)
   Genes: (aroE [b3281]) or (ydiB [b1692])

7. shikimate kinase, EC 2.7.1.71
   ATP + Shikimate => ADP + H+ + Shikimate 5-phosphate  (cytosol)
   Genes: (aroK [b3390]) or (aroL [b0388])

8. _3-phosphoshikimate 1-carboxyvinyltransferase, EC 2.5.1.19
   Phosphoenolpyruvate + Shikimate 5-phosphate <=> 5-O-(1-Carboxyvinyl)-3-phosphoshikimate + Phosphate  (cytosol)
   Genes: aroA [b0908]

9. chorismate synthase, EC 4.2.3.5
   5-O-(1-Carboxyvinyl)-3-phosphoshikimate => chorismate + Phosphate  (cytosol)
   Genes: aroC [b2329]

10. chorismate mutase, EC 5.4.99.5
   chorismate => Prephenate  (cytosol)
   Genes: (tyrA [b2600]) or (pheA [b2599])

11. prephenate dehydrogenase, EC 1.3.1.12
   NAD+ + Prephenate => 3-(4-Hydroxyphenyl)pyruvate + CO2 + NADH  (cytosol)
   Genes: tyrA [b2600]

12. prephenate dehydratase, EC 4.2.1.51
   H+ + Prephenate => CO2 + H2O + Phenylpyruvate  (cytosol)
   Genes: pheA [b2599]

13. anthranilate synthase, EC 4.1.3.27
   chorismate + L-Glutamine => Anthranilate + L-Glutamate + H+ + Pyruvate  (cytosol)
   Genes: (trpE [b1264]) and (trpD [b1263])

14. anthranilate phosphoribosyltransferase, EC 2.4.2.18
   Anthranilate + 5-Phospho-alpha-D-ribose 1-diphosphate => Diphosphate + N-(5-Phospho-D-ribosyl)anthranilate  (cytosol)
   Genes: trpD [b1263]

15. phosphoribosylanthranilate isomerase (irreversible), EC 5.3.1.24
   N-(5-Phospho-D-ribosyl)anthranilate => 1-(2-Carboxyphenylamino)-1-deoxy-D-ribulose 5-phosphate  (cytosol)
   Genes: trpC [b1262]

16. indole-3-glycerol-phosphate synthase, EC 4.1.1.48
   1-(2-Carboxyphenylamino)-1-deoxy-D-ribulose 5-phosphate + H+ => C'-(3-Indolyl)-glycerol 3-phosphate + CO2 + H2O  (cytosol)
   Genes: trpC [b1262]

17. tryptophan synthase (indoleglycerol phosphate), EC 4.2.1.20
   C'-(3-Indolyl)-glycerol 3-phosphate => Glyceraldehyde 3-phosphate + Indole  (cytosol)
   Genes: trpA [b1260] and trpB [b1261]

18. Tryptophanase (L-tryptophan), EC 4.1.99.1
   H2O + L-Tryptophan <=> Indole + Ammonium + Pyruvate  (cytosol)
   Genes: tnaA [b3708]

19. tryptophan synthase (indole), EC 4.2.1.20
   Indole + L-Serine => H2O + L-Tryptophan  (cytosol)
   Genes: trpA [b1260] and trpB [b1261]

20. tryptophan synthase (indoleglycerol phosphate), EC 4.2.1.20
   C'-(3-Indolyl)-glycerol 3-phosphate + L-Serine => Glyceraldehyde 3-phosphate + H2O + L-Tryptophan  (cytosol)
   Genes: trpA [b1260] and trpB [b1261]

Genes: aroE, ydiB, tyrA, aroK, aroL, tyrB, aspC, tnaA, ilvE, trpC, trpA, trpB, pheA, trpD, aroA, aroD, aroB, aroF, aroH, aroG, aroC, trpE